1352356.3 (emmamglass/PATHGENN): Ether lipid metabolism
Organism: Helicobacter pylori SouthAfrica20
3 reactions and 2 genes.
The model file names no subsystems; reactions are grouped by the subsystem or pathway that their identifiers have in BiGG, VMH, KEGG or MetaCyc, so a group may be only a fragment of its pathway.
Gene identifiers with a prefix, such as hmr:Hipma_0927, appear to be sequence matches in KEGG and can belong to other species.

reaction | equation | compartment | EC | gene rule | PMID
R07385 | Plasmenylethanolamine + H2O <=> Aminoethanol + 2-Acyl-1-(1-alkenyl)-sn-glycero-3-phosphate + H+ | cytosol | 3.1.4.4 | hmr:Hipma_0927 | -
Plasmanylcholine 2-acylhydrolase | 1-Radyl-2-acyl-sn-glycero-3-phosphocholine + H2O <=> Carboxylic acid + 1-Alkyl-sn-glycero-3-phosphocholine + H+ | cytosol | 3.1.1.4 | hpys:HPSA20_0532 | -
Plasmenylethanolamine 2-acylhydrolase | H2O + Plasmenylethanolamine <=> 1-Alkenylglycerophosphoethanolamine + Carboxylic acid + H+ | cytosol | 3.1.1.4 | hpys:HPSA20_0532 | -